guanosine nucleotides degradation I in an organism or community that the file does not name
Subsystem of MAG1 (Sahak212/metabolic_models), a genome-scale metabolic model of an organism or community that the file does not name. It holds 15 reactions and 1 gene.

1. Adenosine 5'-monophosphate phosphohydrolase, EC 3.1.3.5
   H2O + AMP -> Phosphate + Adenosine  (cytosol)
   Genes: gnl_Prokka_MAG1_2_2034367_2033597
   KEGG R00183; MetaNetX MNXR102037

2. Cytidine-5'-monophosphate phosphohydrolase, EC 3.1.3.5
   H2O + CMP -> Phosphate + Cytidine  (cytosol)
   Genes: gnl_Prokka_MAG1_2_2034367_2033597
   KEGG R00511; MetaNetX MNXR102034

3. Uridine 5'-monophosphate phosphohydrolase, EC 3.1.3.5
   H2O + UMP -> Phosphate + Uridine  (cytosol)
   Genes: gnl_Prokka_MAG1_2_2034367_2033597
   KEGG R00963; MetaNetX MNXR102032

4. Inosine 5'-monophosphate phosphohydrolase, EC 3.1.3.5
   H2O + IMP -> Phosphate + Inosine  (cytosol)
   Genes: gnl_Prokka_MAG1_2_2034367_2033597
   KEGG R01126; MetaNetX MNXR102030

5. Guanosine 5'-monophosphate phosphohydrolase, EC 3.1.3.5
   H2O + GMP -> Phosphate + Guanosine  (cytosol)
   Genes: gnl_Prokka_MAG1_2_2034367_2033597
   KEGG R01227; MetaNetX MNXR100381

6. Thymidylate 5'-phosphohydrolase, EC 3.1.3.5
   H2O + dTMP -> Phosphate + Thymidine  (cytosol)
   Genes: gnl_Prokka_MAG1_2_2034367_2033597
   KEGG R01569; MetaNetX MNXR102035

7. 2'-Deoxycytidine 5'-monophosphate phosphohydrolase, EC 3.1.3.5
   H2O + dCMP -> Phosphate + Deoxycytidine  (cytosol)
   Genes: gnl_Prokka_MAG1_2_2034367_2033597
   KEGG R01664; MetaNetX MNXR102033

8. 2'-Deoxyguanosine 5'-monophosphate phosphohydrolase, EC 3.1.3.5
   H2O + dGMP -> Phosphate + Deoxyguanosine  (cytosol)
   Genes: gnl_Prokka_MAG1_2_2034367_2033597
   KEGG R01968; MetaNetX MNXR102038

9. 2'-Deoxyadenosine 5'-monophosphate phosphohydrolase, EC 3.1.3.5
   H2O + dAMP -> Phosphate + Deoxyadenosine  (cytosol)
   Genes: gnl_Prokka_MAG1_2_2034367_2033597
   KEGG R02088; MetaNetX MNXR102036

10. 2'-Deoxyuridine 5'-monophosphate phosphohydrolase, EC 3.1.3.5
   H2O + dUMP -> Phosphate + Deoxyuridine  (cytosol)
   Genes: gnl_Prokka_MAG1_2_2034367_2033597
   KEGG R02102; MetaNetX MNXR102028

11. Nicotinamide ribonucleotide phosphohydrolase, EC 3.1.3.5
   H2O + Nicotinamide ribonucleotide -> Phosphate + N-Ribosylnicotinamide  (cytosol)
   Genes: gnl_Prokka_MAG1_2_2034367_2033597
   KEGG R02323; MetaNetX MNXR101970

12. Xanthosine 5'-phosphate phosphohydrolase, EC 3.1.3.5
   H2O + XMP -> Phosphate + Xanthosine  (cytosol)
   Genes: gnl_Prokka_MAG1_2_2034367_2033597
   KEGG R02719; MetaNetX MNXR102029

13. Nicotinate D-ribonucleotide phosphohydrolase, EC 3.1.3.5
   H2O + Nicotinate ribonucleotide -> Phosphate + Nicotinate D-ribonucleoside  (cytosol)
   Genes: gnl_Prokka_MAG1_2_2034367_2033597
   KEGG R03346; MetaNetX MNXR102027

14. 5'-ribonucleotide phosphohydrolase, EC 3.1.3.5
   H2O + 5'-Ribonucleotide -> H+ + Phosphate + Ribonucleoside  (cytosol)
   Genes: gnl_Prokka_MAG1_2_2034367_2033597
   KEGG R07297; MetaNetX MNXR110972

15. 5'-nucleotidase (dIMP), EC 3.1.3.5
   H2O + dIMP -> Phosphate + Deoxyinosine  (cytosol)
   Genes: gnl_Prokka_MAG1_2_2034367_2033597